Galactose metabolism in Marinomonas posidonica (strain CECT 7376 / NCIMB 14433 / IVIA-Po-181)
Subsystem of Path2Models BMID000000141365, a genome-scale metabolic model of Marinomonas posidonica (strain CECT 7376 / NCIMB 14433 / IVIA-Po-181). It holds 21 reactions and 18 genes.
The model assigns no subsystems; reactions are grouped by the KEGG pathway of their KEGG reaction, so a group may be only a fragment of its pathway. Arrows are two-way because the pipeline did not curate directions.

1. alpha-D-Glucose 1-phosphate 1,6-phosphomutase, EC 5.4.2.10, 5.4.2.2, 5.4.2.5, 5.4.2.6, 5.4.2.8
   alpha-D-glucose 6-phosphate(2-) ⇌ alpha-D-glucose 1-phosphate(2-)  (intracellular)
   Genes: Mar181_1829 or MetaCyc_GI6N_498_MONOMER or MetaCyc_GI6N_1899_MONOMER
   KEGG R00959

2. UTP:alpha-D-glucose-1-phosphate uridylyltransferase, EC 2.7.7.9
   H(+) + diphosphate(3-) + UDP-D-glucose(2-) ⇌ H(+) + UTP (3-) + alpha-D-glucose 1-phosphate(2-)  (intracellular)
   Genes: Mar181_0737 or MetaCyc_GI6N_768_MONOMER
   KEGG R00289

3. UDP-glucose:alpha-D-galactose-1-phosphate uridylyltransferase, EC 2.7.7.12
   alpha-D-galactose 1-phosphate(2-) + UDP-D-glucose(2-) ⇌ alpha-D-glucose 1-phosphate(2-) + UDP-alpha-D-galactose  (intracellular)
   KEGG R00955

4. UDP-glucose 4-epimerase, EC 5.1.3.2
   UDP-D-glucose(2-) ⇌ UDP-alpha-D-galactose  (intracellular)
   Genes: Mar181_0496 or MetaCyc_GI6N_500_MONOMER
   KEGG R00291

5. UDP-D-galactopyranose furanomutase, EC 5.4.99.9
   UDP-alpha-D-galactose ⇌ UDP-alpha-D-galactofuranose  (intracellular)
   KEGG R00505

6. ATP:alpha-D-glucose 6-phosphotransferase, EC 2.7.1.1, 2.7.1.2
   H(+) + alpha-D-glucose 6-phosphate(2-) + ADP ⇌ ATP + alpha-D-glucose  (intracellular)
   Genes: Mar181_2834
   KEGG R01786

7. alpha-D-Glucose 6-phosphate phosphohydrolase, EC 3.1.3.9
   H2O + alpha-D-glucose 6-phosphate(2-) ⇌ phosphate + alpha-D-glucose  (intracellular)
   Genes: Mar181_2834
   KEGG R01788

8. 2-dehydro-3-deoxy-D-galactonate-6-phosphate D-glyceraldehyde-3-phosphate-lyase (pyruvate-forming), EC 4.1.2.21
   pyruvate + D-glyceraldehyde 3-phosphate ⇌ 6-phosphonato-2-dehydro-3-deoxy-D-galactate(3-)  (intracellular)
   Genes: Mar181_1925 or MetaCyc_GI6N_1995_MONOMER
   KEGG R01064

9. ATP:2-dehydro-3-deoxy-galactonokinase, EC 2.7.1.58
   H(+) + ADP + 6-phosphonato-2-dehydro-3-deoxy-D-galactate(3-) ⇌ 2-dehydro-3-deoxy-D-galactonate + ATP  (intracellular)
   Genes: Mar181_1926 or MetaCyc_GI6N_1996_MONOMER
   KEGG R03387

10. D-Galactonate hydro-lyase, EC 4.2.1.6
   D-galactonate ⇌ 2-dehydro-3-deoxy-D-galactonate + H2O  (intracellular)
   Genes: MetaCyc_GI6N_28_MONOMER
   KEGG R03033

11. Raffinose galactohydrolase, EC 3.2.1.22
   H2O + raffinose ⇌ sucrose + D-galactopyranose  (intracellular)
   Genes: Mar181_1929
   KEGG R01103, R06070

12. R03634, EC 3.2.1.22
   raffinose + D-galactopyranose ⇌ stachyose + H2O  (intracellular)
   Genes: Mar181_1929
   KEGG R03634, R06152

13. R05549, EC 3.2.1.22
   melibiose + D-galactopyranose ⇌ manninotriose + H2O  (intracellular)
   Genes: Mar181_1929
   KEGG R05549, R06096

14. Galactosylglycerol galactohydrolase, EC 3.2.1.22
   H2O + 3-beta-D-galactosyl-sn-glycerol ⇌ alditol + D-galactopyranose  (intracellular)
   Genes: Mar181_1929
   KEGG R01104

15. Epimelibiose galactohydrolase, EC 3.2.1.22
   H2O + Epimelibiose ⇌ D-mannopyranose + D-galactopyranose  (intracellular)
   Genes: Mar181_1929
   KEGG R01329, R06142

16. Melibiitol galactohydrolase, EC 3.2.1.22
   H2O + 1-O-β-D-glucopyranosyl-D-mannitol ⇌ D-glucitol + D-galactopyranose  (intracellular)
   Genes: Mar181_1929
   KEGG R02926

17. 3-O-alpha-D-Galactosyl-1D-myo-inositol galactohydrolase, EC 3.2.1.22
   H2O + alpha-D-galactosyl-(1->3)-1D-myo-inositol ⇌ myo-inositol + D-galactopyranose  (intracellular)
   Genes: Mar181_1929
   KEGG R01194, R06093

18. Galactan galactohydrolase, EC 3.2.1.23
   H2O + galactan ⇌ galactan + D-galactopyranose  (intracellular)
   Genes: Mar181_1923
   KEGG R01105, R06202

19. melibiose galactohydrolase, EC 3.2.1.20, 3.2.1.22
   melibiose + H2O ⇌ D-glucopyranose + D-galactopyranose  (intracellular)
   Genes: Mar181_1929
   KEGG R01101, R06091

20. sucrose glucohydrolase, EC 3.2.1.10, 3.2.1.20, 3.2.1.26, 3.2.1.48
   sucrose + H2O ⇌ beta-D-fructofuranose + D-glucopyranose  (intracellular)
   Genes: Mar181_1896 or Mar181_3425
   KEGG R00801, R06087

21. N-acetyl-D-galactosamine 6-phosphate amidohydrolase, EC 3.5.1.25
   H2O + N-acetyl-D-galactosamine 6-phosphate ⇌ acetate + D-galactosamine 6-phosphate  (intracellular)
   Genes: MetaCyc_GI6N_1139_MONOMER
   KEGG R05168

Genes: Mar181_1829, MetaCyc_GI6N_498_MONOMER, MetaCyc_GI6N_1899_MONOMER, Mar181_2834, Mar181_0737, MetaCyc_GI6N_768_MONOMER, Mar181_1929, Mar181_1925, MetaCyc_GI6N_1995_MONOMER, Mar181_1896, Mar181_3425, Mar181_0496, MetaCyc_GI6N_500_MONOMER, Mar181_1926, MetaCyc_GI6N_1996_MONOMER, Mar181_1923, MetaCyc_GI6N_28_MONOMER, MetaCyc_GI6N_1139_MONOMER